One subsystem of Lactobacillus agilis strain UMNLA5 (Tjmoutinho/Lactobacillus), a genome-scale metabolic model of Ligilactobacillus agilis: 22 reactions and 30 genes.
The model file names no subsystems; reactions are grouped by the subsystem or pathway that their identifiers have in BiGG, VMH, KEGG or MetaCyc, so a group may be only a fragment of its pathway.

- ATP + Oxaloacetate → ADP + CO2 + Phosphoenolpyruvate in the cytosol. ATP:oxaloacetate carboxy-lyase (transphosphorylating;phosphoenolpyruvate-forming) (EC 4.1.1.49), encoded by 1601_._16_._peg_._246.
- Oxaloacetate + ITP ⇌ CO2 + Phosphoenolpyruvate + IDP in the cytosol. ITP:oxaloacetate carboxy-lyase (adding ITP; phosphoenolpyruvate-forming) (EC 4.1.1.32), encoded by 1601_._16_._peg_._1288.
- ATP + Pyruvate ⇌ ADP + Phosphoenolpyruvate + H+ in the cytosol. ATP:pyruvate 2-O-phosphotransferase (EC 2.7.1.40), encoded by 1601_._16_._peg_._1495.
- 2-Phospho-D-glycerate ⇌ H2O + Phosphoenolpyruvate in the cytosol. 2-phospho-D-glycerate hydro-lyase (phosphoenolpyruvate-forming) (EC 4.2.1.11), encoded by 1601_._16_._peg_._897.
- H2O + Salicin-6P → beta-D-Glucose 6-phosphate + Saligenin in the cytosol. Salicin 6-phosphate glucohydrolase (EC 3.2.1.86), encoded by (1601_._16_._peg_._1007 or 1601_._16_._peg_._278 or 1601_._16_._peg_._279 or 1601_._16_._peg_._916) or (1601_._16_._peg_._1007 or 1601_._16_._peg_._278 or 1601_._16_._peg_._279 or 1601_._16_._peg_._916).
- beta-D-Glucose 6-phosphate ⇌ D-fructose-6-phosphate in the cytosol. beta-D-Glucose 6-phosphate ketol-isomerase (EC 5.3.1.9), encoded by 1601_._16_._peg_._1195.
- ATP + beta-D-Glucose ⇌ ADP + H+ + beta-D-Glucose 6-phosphate in the cytosol. ATP:beta-D-glucose 6-phosphotransferase (EC 2.7.1.1, 2.7.1.2), encoded by 1601_._16_._peg_._1300.
- D-glucose-6-phosphate ⇌ beta-D-Glucose 6-phosphate in the cytosol. alpha-D-Glucose 6-phosphate ketol-isomerase (EC 5.1.3.15, 5.3.1.9), encoded by 1601_._16_._peg_._1195.
- NAD + Phosphate + Glyceraldehyde3-phosphate ⇌ NADH + H+ + 1,3-Bisphospho-D-glycerate in the cytosol. D-Glyceraldehyde-3-phosphate:NAD+ oxidoreductase(phosphorylating) (EC 1.2.1.12, 1.2.1.59), encoded by 1601_._16_._peg_._894.
- ATP + 3-Phosphoglycerate ⇌ ADP + 1,3-Bisphospho-D-glycerate in the cytosol. ATP:3-phospho-D-glycerate 1-phosphotransferase (EC 2.7.2.3), encoded by 1601_._16_._peg_._895.
- H+ + 1,3-Bisphospho-D-glycerate ⇌ DPG in the cytosol. 3-phospho-D-glycerate 1,2-phosphomutase (EC 5.4.2.1, 5.4.2.4), encoded by 1601_._16_._peg_._880.
- Oxaloacetate + GTP → CO2 + GDP + Phosphoenolpyruvate in the cytosol. GTP:oxaloacetate carboxy-lyase (adding GTP;phosphoenolpyruvate-forming) (EC 4.1.1.32), encoded by 1601_._16_._peg_._1288.
- NAD + L-Lactate ⇌ NADH + Pyruvate + H+ in the cytosol. (S)-Lactate:NAD+ oxidoreductase (EC 1.1.1.27), encoded by (1601_._16_._peg_._1919 or 1601_._16_._peg_._67) or (1601_._16_._peg_._1919 or 1601_._16_._peg_._67).
- Pyruvate + TPP + H+ → CO2 + 2-Hydroxyethyl-ThPP in the cytosol. pyruvate:thiamin diphosphate acetaldehydetransferase (decarboxylating) (EC 1.2.4.1, 2.2.1.6, 4.1.1.1), encoded by 1601_._16_._peg_._566 or (1601_._16_._peg_._765 and 1601_._16_._peg_._766).
- Lipoamide + 2-Hydroxyethyl-ThPP ⇌ TPP + S-Acetyldihydrolipoamide in the cytosol. 2-(alpha-Hydroxyethyl)thiamine diphosphate:lipoamide (EC 1.2.4.1), encoded by 1601_._16_._peg_._765 and 1601_._16_._peg_._766.
- Acetyl-CoA + Dihydrolipoamide ⇌ CoA + S-Acetyldihydrolipoamide in the cytosol. acetyl-CoA:enzyme N6-(dihydrolipoyl)lysine S-acetyltransferase (EC 2.3.1.12), encoded by 1601_._16_._peg_._767.
- Glyceraldehyde3-phosphate ⇌ Glycerone-phosphate in the cytosol. D-glyceraldehyde-3-phosphate aldose-ketose-isomerase (EC 5.3.1.1), encoded by 1601_._16_._peg_._896.
- H2O + Arbutin-6P → Quinol + beta-D-Glucose 6-phosphate in the cytosol. Arbutin 6-phosphate glucohydrolase (EC 3.2.1.86), encoded by (1601_._16_._peg_._1007 or 1601_._16_._peg_._278 or 1601_._16_._peg_._279 or 1601_._16_._peg_._916) or (1601_._16_._peg_._1007 or 1601_._16_._peg_._278 or 1601_._16_._peg_._279 or 1601_._16_._peg_._916).
- 2-Phospho-D-glycerate ⇌ 3-Phosphoglycerate in the cytosol. 2-Phospho-D-glycerate 2,3-phosphomutase (EC 5.4.2.1, 5.4.2.11, 5.4.2.12), encoded by 1601_._16_._peg_._1338 or 1601_._16_._peg_._1349 or 1601_._16_._peg_._143 or 1601_._16_._peg_._1745 or 1601_._16_._peg_._390.
- NAD + Ethanol ⇌ NADH + H+ + Acetaldehyde in the cytosol. Ethanol:NAD+ oxidoreductase (EC 1.1.1.1, 1.1.1.71), encoded by (1601_._16_._peg_._1002 or 1601_._16_._peg_._27 or 1601_._16_._peg_._290) or (1601_._16_._peg_._1002 or 1601_._16_._peg_._27 or 1601_._16_._peg_._290).
- Glucose-1-phosphate ⇌ D-glucose-6-phosphate in the cytosol. alpha-D-Glucose 1-phosphate 1,6-phosphomutase (EC 5.4.2.2, 5.4.2.5), encoded by 1601_._16_._peg_._318.
- D-Glucose ⇌ beta-D-Glucose in the cytosol. D-glucose 1-epimerase (EC 5.1.3.3), encoded by 1601_._16_._peg_._1343.

Subsystem: Glycolysis / Gluconeogenesis